SRR9205911.asm1 (Gibbons-Lab/2021_microbiome_course_data): Cell Wall/Membrane/Envelope Metabolism
Organism: an organism or community that the file does not name
3 reactions and 3 genes.
The model file names no subsystems; reactions are grouped by the subsystem or pathway that their identifiers have in BiGG, VMH, KEGG or MetaCyc, so a group may be only a fragment of its pathway.

1. Myo-inositol 1-phosphatase
   H2O + 1D-myo-Inositol 1-phosphate => Myo-Inositol + Phosphate  (cytosol)
   Genes: k141_8_34

2. UDP-N-acetylglucosamine 1-carboxyvinyltransferase
   Phosphoenolpyruvate + UDP-N-acetyl-D-glucosamine => Phosphate + UDP-N-acetyl-3-O-(1-carboxyvinyl)-D-glucosamine  (cytosol)
   Genes: k141_57_99

3. UDP-N-acetylglucosamine-N-acetylmuramyl-(pentapeptide)pyrophosphoryl-undecaprenol N-acetylglucosamine transferase
   Undecaprenyl-diphospho-N-acetylmuramoyl-L-alanyl-gamma-D-glutamyl-L-lysyl-D-alanyl-D-alanine + UDP-N-acetyl-D-glucosamine <=> Undecaprenyl-diphospho-N-acetylmuramoyl-(N-acetylglucosamine)-L-alanyl-gamma-D-glutamyl-L-lysyl-D-alanyl-D-alanine + UDP + H+  (cytosol)
   Genes: k141_52_188

Genes: k141_8_34, k141_57_99, k141_52_188